Model Exported from COBRA Toolbox (emilpaulitz/PCM): sulfur assimilation
Organism: Arabidopsis thaliana
3 reactions and 8 genes.

1. APS reductase (APSR_h), EC 1.8.4.9
   2 Glutathione + Adenosine 5-phosphosulfate -> Adenosine 5-monophosphate + 2 H+, proton + Sulfite + Glutathione disulfide  (chloroplast)
   Genes: H0E87_009403 or H0E87_009474

2. ATP sulfurylase (ATPSL_h), EC 2.7.7.4
   Adenosine 5-triphosphate + Sulfate + H+, proton -> Diphosphate, Pyrophosphate + Adenosine 5-phosphosulfate  (chloroplast)
   Genes: H0E87_003866 or H0E87_011357 or H0E87_018765

3. SO3 reductase (SO3R_h), EC 1.8.7.1
   7 H+, proton + Sulfite + 6 Reduced ferredoxin -> 3 H2O, water + 6 Oxidized ferredoxin + Hydrosulfide  (chloroplast)
   Genes: H0E87_001576 or H0E87_017758 or lcl_JACEGQ020000001.1_prot_KAH8520162.1_2129